One subsystem of The Consensus Genome-Scale Metabolic Model of Yeast (hongzhonglu/digital_cell_course), a genome-scale metabolic model of Saccharomyces cerevisiae S288C: 32 reactions and 8 genes.

- glycogen [cytoplasm] -> glycogen [vacuole]. glycogen vacuolar 'transport' via autophagy, no gene assigned. PMID 11486014.
- H+ [vacuole] + L-aspartate [vacuole] -> H+ [cytoplasm] + L-aspartate [cytoplasm]. L-aspartate transport, encoded by AVT6. PMID 11274162.
- H+ [vacuole] + L-glutamate [vacuole] -> H+ [cytoplasm] + L-glutamate [cytoplasm]. L-glutamate transport, encoded by AVT6. PMID 11274162.
- H+ [vacuole] + putrescine [cytoplasm] <-> H+ [cytoplasm] + putrescine [vacuole]. putrescine transport, encoded by TPO1 or TPO4. PMID 11171066.
- H+ [vacuole] + spermidine [cytoplasm] <-> H+ [cytoplasm] + spermidine [vacuole]. spermidine transport, encoded by TPO1 or TPO4. PMID 11171066.
- H+ [vacuole] + spermine [cytoplasm] <-> H+ [cytoplasm] + spermine [vacuole]. spermine transport, encoded by TPO2 or TPO1 or TPO4 or TPO3. PMID 11171066.
- H+ [cytoplasm] <-> H+ [vacuole]. H+ diffusion, no gene assigned.
- trehalose [cytoplasm] <-> trehalose [vacuole]. trehalose vacuolar transport, no gene assigned.
- H2O [cytoplasm] <-> H2O [vacuole]. water diffusion, no gene assigned.
- L-arginine [vacuole] <-> L-arginine [cytoplasm]. Probable vacuolar amino acid transporter YPQ3 (PQ-loop repeat-containing protein 3) (Protein RTC2) (Restriction of telomere capping protein 2), encoded by RTC2 or YPQ2. added after new annotation (PR #142)
- L-histidine [vacuole] <-> L-histidine [cytoplasm]. Probable vacuolar amino acid transporter YPQ3 (PQ-loop repeat-containing protein 3) (Protein RTC2) (Restriction of telomere capping protein 2), encoded by RTC2 or YPQ2. added after new annotation (PR #142)
- L-lysine [vacuole] <-> L-lysine [cytoplasm]. Probable vacuolar amino acid transporter YPQ3 (PQ-loop repeat-containing protein 3) (Protein RTC2) (Restriction of telomere capping protein 2), encoded by RTC2 or YPQ2. added after new annotation (PR #142)
- H2O [vacuole] + Ca(2+) [cytoplasm] + ATP [vacuole] -> H+ [vacuole] + phosphate [vacuole] + Ca(2+) [vacuole] + ADP [vacuole]. Calcium-transporting ATPase 2 (EC 3.6.3.8) (Vacuolar Ca(2+)-ATPase), encoded by PMC1. added after new annotation (PR #142)
- H+ [cytoplasm] + Ala-Glu [cytoplasm] <-> H+ [vacuole] + Ala-Glu [vacuole]. L-alanyl-L-glutamate transport in via proton symport, no gene assigned. added after the Biolog update (PR #149); rhea:35131;Ala-Glu_N Source
- H+ [cytoplasm] + Ala-Thr [cytoplasm] <-> H+ [vacuole] + Ala-Thr [vacuole]. Ala-Thr transport via proton symport, no gene assigned. added after the Biolog update (PR #149); Ala-Thr_N Source
- H+ [cytoplasm] + Gly-Met [cytoplasm] <-> H+ [vacuole] + Gly-Met [vacuole]. Gly-Met transport via proton symport, no gene assigned. added after the Biolog update (PR #149); seed:rxn12552;Gly-Met_N Source
- H+ [cytoplasm] + Gly-Gln [cytoplasm] <-> H+ [vacuole] + Gly-Gln [vacuole]. Gly-Gln transport via proton symport, no gene assigned. added after the Biolog update (PR #149); seed:rxn12555;Gly-Gln_N Source
- H+ [cytoplasm] + Ala-Gln [cytoplasm] <-> H+ [vacuole] + Ala-Gln [vacuole]. Ala-Gln transport via proton symport, no gene assigned. added after the Biolog update (PR #149); seed:rxn12568;Ala-Gln_N Source
- H+ [cytoplasm] + Ala-His [cytoplasm] <-> H+ [vacuole] + Ala-His [vacuole]. Ala-His transport via proton symport, no gene assigned. added after the Biolog update (PR #149); seed:rxn12594;Ala-His_N Source
- H+ [cytoplasm] + Ala-Asp [cytoplasm] <-> H+ [vacuole] + Ala-Asp [vacuole]. ala-L-asp-L transport via proton symport, no gene assigned. added after the Biolog update (PR #149); seed:rxn12628;Ala-Asp_N Source
- H+ [cytoplasm] + Gly-Glu [cytoplasm] <-> H+ [vacuole] + Gly-Glu [vacuole]. Gly-Glu transport via proton symport (cytosol to vacuole), no gene assigned. added after the Biolog update (PR #149); Gly-Glu_N Source
- L-methionine [cytoplasm] <-> L-methionine [vacuole]. L-methionine transport, vacuoluar, no gene assigned. added after the Biolog update (PR #149); L-methionine_N Source
- L-threonine [cytoplasm] <-> L-threonine [vacuole]. L-threonine transport, vacuoluar, no gene assigned. added after the Biolog update (PR #149); L-threonine_N Source
- H+ [cytoplasm] + Met-Ala [cytoplasm] <-> H+ [vacuole] + Met-Ala [vacuole]. Met-Ala transport via proton symport (cytosol to vacuole), no gene assigned. added after the Biolog update (PR #149); Met-Ala_N Source
- H+ [cytoplasm] + Ala-Leu [cytoplasm] <-> H+ [vacuole] + Ala-Leu [vacuole]. Ala-Leu transport via proton symport (cytosol to vacuole), no gene assigned. added after the Biolog update (PR #149); Ala-Leu_N Source
- H+ [cytoplasm] + Ala-Gly [cytoplasm] <-> H+ [vacuole] + Ala-Gly [vacuole]. L-alanylglycine transport via proton antiport, no gene assigned. added after the Biolog update (PR #149); seed:rxn12625;Ala-Gly_N Source
- H+ [cytoplasm] + Gly-Asn [cytoplasm] <-> H+ [vacuole] + Gly-Asn [vacuole]. Gly-Asn transport via proton symport, no gene assigned. added after the Biolog update (PR #149); Gly-Asn_N Source
- H+ [cytoplasm] + L-alanine [cytoplasm] <-> H+ [vacuole] + L-alanine [vacuole]. L-alanine transport in via proton symport, no gene assigned. added after the Biolog update (PR #149); rhea:29443;L-alanine_N Source
- H+ [cytoplasm] + L-glycine [cytoplasm] <-> H+ [vacuole] + L-glycine [vacuole]. Glycine transport (vacuole), no gene assigned. added after the Biolog update (PR #149); rhea:28899;L-glycine_N Source
- ATP [cytoplasm] + ADP [vacuole] <-> ADP [cytoplasm] + ATP [vacuole]. ATP transport (EC 2.7.4.6), no gene assigned. added after Gapfilling (PR #185); rhea:34999; unknown transporter
- D-mannose 6-phosphate [cytoplasm] <-> D-mannose 6-phosphate [vacuole]. D-mannose 6-phosphate transport, no gene assigned. added after Gapfilling (PR #185); seed:rxn08880; unknown transporter
- H+ [vacuole] + polyphosphate [vacuole] <-> H+ [cytoplasm] + polyphosphate [cytoplasm]. polyphosphate transport, v-c, no gene assigned. Volatile esters and polyphosphate curation (PR #337)

Subsystem: Transport [c, v]